824.5 (emmamglass/Bacterial_Pathogens_GENRE_Database): Reactions with no subsystem
Organism: Campylobacter gracilis
134 reactions and 123 genes.
Identifiers like llu:AKJ09_01258 are KEGG genes, often of other species, which seem to stand in for this genome's matching genes.

- cis-2-Chlorodienelactone + H2O => 2-Chloromaleylacetate + ADP in the cytosol. R05511_c (EC 3.1.1.45), encoded by llu:AKJ09_01258 or xba:C7S18_18470.
- 2 GTP <=> cdiGMP + 2 PPi + 2 H+ in the cytosol. Pled (EC 2.7.7.65), encoded by mbak:MSBR3_0584 or cale:FDN13_13375 or mpz:Marpi_0688 or drm:Dred_1554 or ade:Adeh_0571 or kst:KSMBR1_1896 or daf:Desaf_1648 or paco:AACT_2886 or tav:G4V39_10900 or nmu:Nmul_A2693 or esj:SJ05684_c09600 or gtl:EP073_00665 or nam:NAMH_1049.
- H2O + cdiGMP <=> 5'-Phosphoguanylyl(3'->5')guanosine + H+ in the cytosol. Phosphodiesterase (Misleading) (EC 3.1.4.52), encoded by eco:b0315.
- Vitamin K + NADH + H+ <=> Reduced Vitamin K + NAD in the cytosol. NADH:(quinone-acceptor) oxidoreductase (EC 1.6.5.2), encoded by slx:SLAV_37860 or bcz:BCE33L3128 or rsh:Rsph17029_3750.
- ATP + N-Acetyl-beta-D-glucosamine <=> 2-acetamido-2-deoxy-1-O-phosphonato-alpha-D-glucopyranose + ADP + H+ in the cytosol. ATP:N-acetyl-D-glucosamine 1-phosphotransferase (EC 2.7.1.162), encoded by niy:FQ775_03470.
- H2O + Adenosine 3-5-bisphosphate => Phosphate + AMP in the cytosol. 3'(2'),5'-BISPHOSPHATE-NUCLEOTIDASE-RXN (EC 3.1.3.7), encoded by dal:Dalk_2742 or csto:CGC58_10835 or kst:KSMBR1_2007 or cgra:CGRAC_0119.
- 4--cytidine5-diphospho-2-C-methyl-D-erythritol + PPi => 2-C-methyl-D-erythritol4-phosphate + ADP + CTP in the cytosol. CTP: 2-C-Methyl-D-erythritol 4-phosphate cytidylyltransferase (EC 2.7.7.60), encoded by cgra:CGRAC_1793.
- tRNA precursor + ATP + 2 CTP <=> tRNA with a 3' CCA end + 3 PPi in the cytosol. CTP,CTP,ATP:tRNA cytidylyl,cytidylyl,adenylyltransferase (EC 2.7.7.72), encoded by cgra:CGRAC_1335.
- tRNA with a 3' CC + ATP <=> PPi + H+ + tRNA with a 3' CCA end in the cytosol. ATP:tRNA adenylyltransferase (EC 2.7.7.72), encoded by cgra:CGRAC_1335.
- CTP + tRNA precursor <=> tRNA with a 3' cytidine + PPi in the cytosol. CTP:tRNA cytidylyltransferase (EC 2.7.7.72), encoded by cgra:CGRAC_1335.
- CTP + tRNA with a 3' cytidine <=> tRNA with a 3' CC + PPi + H+ in the cytosol. CTP:tRNA cytidylyltransferase (EC 2.7.7.72), encoded by cgra:CGRAC_1335.
- 0.5 CTP + 0.5 UTP + 2 ATP + 0.5 GTP + H2O => RNA transcription + 2 ADP + 2 Phosphate + PPi in the cytosol. RNA transcription, no gene assigned.
- 0.4 Protein biosynthesis + 0.15 RNA transcription + 0.05 DNA replication + 0.05 Lipid + 0.2 Cofactor Pool + 20 H2O + 20 ATP => Biomass + 20 ADP + 20 Phosphate in the cytosol. Biomass Reaction, no gene assigned.
- Base Q + tRNA guanine <=> tRNA queuine + Guanine in the cytosol. tRNA-guanine:queuine tRNA-ribosyltransferase (EC 2.4.2.29), encoded by psf:PSE_3210 or cgra:CGRAC_1018.
- L-Serine + tRNA(Sec) + ATP <=> L-Seryl-tRNA(Sec) + 2 ADP + PPi + AMP in the cytosol. L-serine:tRNASec ligase (AMP-forming) (EC 6.1.1.11), encoded by cgra:CGRAC_1762.
- Protein asparagine + Oligosaccharide-PP-Dol <=> Glycoprotein with the oligosaccharide chain attached by N-glycosyl linkage to protein L-asparagine + Dolichyl diphosphate in the cytosol. Dolichyl-Diphosphooligosaccharide:Protein-L-Asparagine Oligopolysaccharidotransferase (EC 2.4.1.119, 2.4.99.18), encoded by wsu:WS0043 or nfn:NFRAN_1376.
- DNA 5'-phosphate + ATP <=> DNA + PPi + AMP in the cytosol. (Deoxyribonucleotide)n:5'-phospho-(deoxyribonucleotide)m ligase (AMP-forming) (EC 6.5.1.1), encoded by ppsy:AOC04_12150 or cgra:CGRAC_1499.
- NAD + DNA 5'-phosphate <=> AMP + Nicotinamide ribonucleotide + DNA in the cytosol. (Deoxyribonucleotide)n:5'-phospho-(deoxyribonucleotide)m ligase (AMP-forming, NMN-forming) (EC 6.5.1.2), encoded by rum:CK1_05510 or cgra:CGRAC_1499 or cgra:CGRAC_0907.
- tRNA uridine + C15812 + ATP <=> C15811 + tRNA containing s2U + PPi + AMP in the cytosol. [enzyme]-S-sulfanylcysteine:tRNA-uridine sulfurtransferase(ATP-hydrolysing) (EC 2.8.1.4), encoded by cgra:CGRAC_0128 or cgra:CGRAC_1956 or rub:GBA63_09860.
- Glycine + 5-Formyltetrahydrofolate + AH2 + tRNA containing s2U <=> H2O + Tetrahydrofolate + A + tRNA containing cnm5s2U in the cytosol. tRNA uridine 5-carboxymethylaminomethyl modification, encoded by cgra:CGRAC_1421 or mps:MPTP_1840 or bag:Bcoa_1288 or elt:FGE20_10190 or cgra:CGRAC_0828.
- Benzoyl-CoA + 2 H2O + 2 ATP + AH2 <=> Cyclohexa-1,5-dienecarbonyl-CoA + 2 Phosphate + A in the cytosol. Cyclohexa 1 5 Diene 1 Carbonyl Coa Acceptor Oxidoreductase Aromatizing Atp Forming, encoded by fpl:Ferp_1187 or fpl:Ferp_1186 or gac:GACE_0799.
- A + 2 H2O + 2 NO <=> AH2 + 2 Nitrite in the cytosol. Nitric-oxide:(acceptor) oxidoreductase (EC 1.7.2.1), no gene assigned.
- Nitrite + 2 Cytochrome c3+ + H2O <=> 2 Cytochrome c2+ + Nitrate + 3 H+ in the cytosol. Nitrite:(acceptor) oxidoreductase (EC 1.7.99.4), encoded by cgra:CGRAC_1362.
- O2 + 4 H+ + 4 Cytochrome c2+ <=> 2 H2O + 4 Cytochrome c3+ in the cytosol. Cytochrome C Oxidase (EC 1.7.2.1, 1.9.3.1), encoded by pspi:PS2015_32 or hhy:Halhy_4875.
- 2 [L-Asp(4-L-Arg)]n+1 + H2O <=> (2S)-2-{[(3S)-3-azaniumyl-3-carboxylatopropanoyl]amino}-5-{[azaniumyl(imino)methyl]amino}pentanoate + Cyanophycin in the cytosol. cyanophycinase (EC 3.4.15.6), encoded by chk:D4L85_23605 or mgel:G5B37_08690.
- [Protein]-L-serine + UDP-N-acetylglucosamine <=> [Protein]-3-O-(N-acetyl-D-glucosaminyl)-L-serine + UDP in the cytosol. UDP-N-acetyl-D-glucosamine:protein-O-beta-N-acetyl-D-glucosaminyl transferase (EC 2.4.1.255), encoded by cyp:PCC8801_3267.
- 2-Dehydro-D-galactonate + NADP <=> 2,5-diketo-D-gluconate + NADPH + H+ in the cytosol. 2-dehydro-L-idonate:NADP+ 5-oxidoreductase (EC 1.1.1.274), encoded by cgra:CGRAC_0154 or cgra:CGRAC_2073.
- 2 H+ + 2 Reducedferredoxin <=> H2 + 2 Oxidizedferredoxin in the cytosol. (FeFe)-hydrogenase (EC 1.12.7.2, 1.12.99.-), encoded by mfo:Metfor_0144 or gem:GM21_1074 or barc:AOA65_1904 or thg:TCELL_1277 or emi:Emin_1130 or rrf:F11_01620.
- CO2 + H+ + Succinyl-CoA + Reducedferredoxin <=> CoA + 2-Oxoglutarate + Oxidizedferredoxin in the cytosol. 2-oxoglutarate synthase (EC 1.2.7.3), encoded by cgra:CGRAC_1128 or cgra:CGRAC_1129 or cgra:CGRAC_1130 or cgra:CGRAC_1131.
- 2-Oxoglutarate + D-Lysine <=> 2-Oxo-6-aminocaproate + D-Amino acid in the cytosol. D-Lysine:2-oxoglutarate aminotransferase (EC 2.6.1.21), no gene assigned.
- 40 H2O + 40 ATP + N2 + 12 Reduced-ferredoxins <=> 40 ADP + 40 Phosphate + 2 NH3 + 26 H+ + 3 H2 + 12 Oxidized-ferredoxins in the cytosol. rxn41598_c (EC 1.18.6.2), no gene assigned.
- 2 Oxidized-ferredoxins + NAD + 2 Formate <=> 2 Reduced-ferredoxins + NADH + 2 CO2 + H+ in the cytosol. rxn41785_c (EC 1.17.1.11), no gene assigned.
- ATP + Adenylylselenate <=> 3'-Phosphoadenylylselenate + ADP + H+ in the cytosol. ATP:adenylylsulfate 3'-phosphotransferase (EC 2.7.1.25), encoded by pmob:HG718_01310 or bra:BRADO1063 or rpe:RPE_1761 or kre:GWK63_08770.
- NADP + Acyl-[acyl-carrier protein] <=> trans-2,3-Dehydroacyl-[acyl-carrier protein] + NADPH + H+ in the cytosol. 1.3.1.10-RXN (EC 1.3.1.104, 1.3.1.39), encoded by cgra:CGRAC_1502.
- [tRNA(Ile2)]-cytidine34 + ATP + L-Lysine <=> [tRNA(Ile2)]-lysidine34 + H2O + PPi + AMP in the cytosol. L-lysine:[tRNA(Ile2)]-cytidine34 ligase (AMP-forming) (EC 6.3.4.19), encoded by hho:HydHO_1522 or cgra:CGRAC_0546.
- Glycerol-3-phosphate + Acyl-[acyl-carrier protein] <=> 1-Acyl-sn-glycerol 3-phosphate + ACP in the cytosol. acyl-ACP:sn-glycerol-3-phosphate 1-O-acyltransferase (EC 2.3.1.15), encoded by cgra:CGRAC_1839 or cgra:CGRAC_1835.
- 1-Acyl-sn-glycerol 3-phosphate + Acyl-[acyl-carrier protein] <=> 1,2-diacyl-sn-glycerol 3-phosphate + ACP in the cytosol. acyl-ACP:1-acyl-sn-glycerol-3-phosphate 2-O-acyltransferase (EC 2.3.1.51), encoded by cgra:CGRAC_1297.
- Glycerol-3-phosphate + 0.04 Myristoyl-ACP + Octadecenoyl-ACP + 0.14 Hexadecenoyl-ACP + 0.72 Palmitoyl-ACP + 0.1 Tetradecenoyl-ACP <=> 1,2-diacyl-sn-glycerol 3-phosphate + 2 ACP in the cytosol. Phosphatidic acid synthase (Ecoli), no gene assigned.
- 3 NADPH + O2 + 2 H+ + Dodecanoyl-ACP + Malonyl-acyl-carrierprotein- <=> Tetradecenoyl-ACP + 3 H2O + 3 NADP + CO2 + ACP in the cytosol. fatty-acyl-ACP synthase (n-C14:1ACP), mitochondrial, no gene assigned.
- 3 NADPH + O2 + 2 H+ + Myristoyl-ACP + Malonyl-acyl-carrierprotein- <=> Hexadecenoyl-ACP + 3 H2O + 3 NADP + CO2 + ACP in the cytosol. fatty-acyl-ACP synthase (n-C16:1ACP), mitochondrial, no gene assigned.
- Glycerol-3-phosphate + Myristoyl-ACP <=> ACP + 1-tetradecanoyl-sn-glycerol 3-phosphate in the cytosol. glycerol-3-phosphate acyltransferase (C14:0) (EC 2.3.1.15), no gene assigned.
- 18 H+ + 15 Butyryl-ACP + 4 Malonyl-acyl-carrierprotein- <=> 4 CO2 + 4 3-Oxohexanoyl-[acp] + 15 ACP in the cytosol. Butyryl [Acyl Carrier Protein] Malonyl [Acyl Carrier Protein] C Acyltransferase Decarboxylating, no gene assigned.
- ATP + ocdca + ACP <=> PPi + AMP in the cytosol. rxn45209_c, no gene assigned.
- 15 NADPH + 15 H+ + 8 Malonyl-acyl-carrierprotein- + Acyl-[acyl-carrier protein] <=> Octadecenoyl-ACP + 8 H2O + 15 NADP + 8 CO2 + 8 ACP in the cytosol. rxn11310, no gene assigned.
- 1-tetradecanoyl-sn-glycerol 3-phosphate + H+ + Myristoyl-ACP <=> 1,2-ditetradecanoyl-sn-glycerol 3-phosphate + ACP in the cytosol. 1-tetradecanoyl-sn-glycerol 3-phosphate O-acyltransferase (n-C14:0) (EC 2.3.1.51), no gene assigned.
- 1,2-ditetradecanoyl-sn-glycerol 3-phosphate + H2O <=> Myristic acid + 1-tetradecanoyl-sn-glycerol 3-phosphate + 2 H+ in the cytosol. Phospholipase A2 (phosphatidate, n-C14:0) (periplasm) (EC 3.1.1.4), no gene assigned.
- H2O + 0.01 episterol ester, yeast-specific <=> 0.01 Episterol + 0.655 hexadecenoate + 0.01 hexacosanoate + H+ + 0.02 Palmitate + 0.03 ocdca + 0.015 Myristic acid + 0.27 octadecenoate in the cytosol. episterol ester hydrolase, yeast-specific, no gene assigned.
- 2 NADPH + 3 H+ + Malonyl-CoA + Palmitate => ocdca + H2O + 2 NADP + CoA + CO2 in the cytosol. fatty acid synthase (n-C18:0), no gene assigned.
- H2O + phosphatidylethanolamine dioctadecanoyl <=> 3 H+ + ocdca + L-2-Lysophosphatidylethanolamine in the cytosol. Phospholipase A2 (phosphatidylethanolamine, n-C18:0) (periplasm) (EC 3.1.1.4), no gene assigned.
- 13 NADPH + Acetyl-CoA + 19 H+ + 7 Malonyl-CoA <=> 6 H2O + 13 NADP + 8 CoA + 7 CO2 + hexadecenoate in the cytosol. b-ketoacyl synthetase (n-C16:1), no gene assigned.
- 15 NADPH + Acetyl-CoA + 22 H+ + 8 Malonyl-CoA <=> octadecenoate + 7 H2O + 15 NADP + 9 CoA + 8 CO2 in the cytosol. b-ketoacyl synthetase (n-C18:1), no gene assigned.
- CDP-1,2-ditetradecanoylglycerol + H2O <=> CMP + H+ + 1,2-ditetradecanoyl-sn-glycerol 3-phosphate in the cytosol. CDP-Diacylglycerol pyrophostatase (n-C14:0) (EC 3.6.1.26), no gene assigned.
- ATP + 1,2-Diacyl-sn-glycerol ditetradecanoyl <=> ADP + 1,2-ditetradecanoyl-sn-glycerol 3-phosphate in the cytosol. diacylglycerol kinase (n-C14:0) (EC 2.7.1.107), no gene assigned.
- 14 1,4-Dihydroxy-6-naphthoate + 25 H+ => 12 Cyclic de-hypoxanthine futalosine in the cytosol. R08589_c, encoded by cgra:CGRAC_0089.
- ADPglucose <=> ADP + Amylose in the cytosol. Starch Synthase (EC 2.4.1.21), encoded by cfq:C2U38_19145.
- 2-Octaprenylphenol + CO2 => ADP + 3-Octaprenyl-4-hydroxybenzoate in the cytosol. 3-octaprenyl-4-hydroxybenzoate carboxy-lyase (EC 4.1.1.-), encoded by cgra:CGRAC_1029 or cgra:CGRAC_1116.
- H+ + 5 PRPP + 3 Quinolinate => 6 PPi + 13 CO + 3 Nicotinate ribonucleotide in the cytosol. Nicotinate Nucleotide Pyrophosphate Phosphoribosyltransferase Carboxylating, encoded by mls:MSLAZ_0230.
- 3 H2O + NADP + H2S <=> NADPH + 5 H+ + Sulfite in the cytosol. Hydrogen Sulfide Nadp Oxidoreductase, encoded by ccv:CCV52592_2094 or ccoc:CCON33237_1784 or fjg:BB050_03381 or mit:OCO_19850.
- H2S2O3 + O-Acetyl-L-serine + trdrd <=> Acetate + H+ + Sulfite + L-Cysteine + trdox in the cytosol. O3-Acetyl-L-serine acetate-lyase (adding hydrogen sulfide) (EC 2.5.1.47, 2.5.1.49), encoded by cgra:CGRAC_1092 or cgra:CGRAC_1090.
- 0.5 L-Alanine + 0.25 L-Arginine + 0.5 L-Asparagine + 0.5 L-Aspartate + 0.05 L-Cysteine + 0.25 L-Glutamine + 0.5 L-Glutamate + 0.5 Glycine + 0.05 L-Histidine + 0.5 L-Isoleucine + 0.5 L-Leucine + 0.5 L-Lysine + 0.25 L-Methionine + 0.5 L-Phenylalanine + 0.25 L-Proline + 0.5 L-Serine + 0.5 L-Threonine + 0.05 L-Tryptophan + 0.25 L-Tyrosine + 0.5 L-Valine + H2O + 20 ATP => Protein biosynthesis + 20 ADP + 20 Phosphate in the cytosol. Protein biosynthesis, no gene assigned.
- Dethiobiotin + L-Cysteine => L-Alanine + 2 H+ + BIOT in the cytosol. biotin synthase (ala-L producing), no gene assigned.
- N-Acetylmuramoyl-Ala + H2O <=> N-Acetyl-D-muramoate + L-Alanine in the cytosol. N-Acetylmuramoyl-Ala amidohydrolase (EC 3.5.1.28), encoded by cgra:CGRAC_0707 or marm:YQ22_15780.
- 0.378 L-Glutamate + 0.74 Glycine + 0.624 L-Alanine + 0.38 L-Lysine + 0.417 L-Aspartate + 0.319 L-Arginine + 0.529 L-Serine + 0.372 L-Methionine + 0.272 L-Tryptophan + 0.336 L-Phenylalanine + 0.307 L-Tyrosine + 0.423 L-Leucine + 0.358 L-Histidine + 0.483 L-Proline + 0.474 L-Valine + 0.467 L-Threonine + 0.423 L-Isoleucine + 0.231 L-Cystine <=> Amino acid in the cytosol. Amioacid Synthesis C, no gene assigned.
- L-Asparagine + 2-Oxo acid <=> Amino acid + 2-Oxosuccinamate in the cytosol. L-Asparagine:2-oxo-acid aminotransferase (EC 2.6.1.14), no gene assigned.
- L-met-L-ala + H2O <=> L-Alanine + L-Methionine in the cytosol. aminopeptidase (met-ala), no gene assigned.
- 1.527 L-Glutamate + 0.044 Glycine + 1.153 L-Alanine + 5.7e-05 L-Lysine + 0.414 L-Aspartate + 0.096 L-Arginine + 0.612 L-Serine + 0.123 L-Methionine + 0.004 L-Tryptophan + 0.313 L-Phenylalanine + 0.244 L-Tyrosine + 1.509 L-Leucine + 0.091 L-Histidine + 0.762 L-Proline + 0.249 L-Valine + 0.175 L-Threonine + 0.464 L-Isoleucine + 0.031 L-Cystine <=> Protein in the cytosol. Protein Synthesis C, no gene assigned.
- Protein + L-Leucyl-tRNA <=> L-Leucyl-protein + tRNA in the cytosol. L-Leucyl-tRNA:protein leucyltransferase (EC 2.3.2.6), encoded by cgra:CGRAC_0959.
- Protein <=> L-Glutamyl-tRNA-Glu in the cytosol. rxn05787, no gene assigned.
- 33 ATP + 26 L-Glutamate + 12 tRNA-Glu <=> 22 PPi + 43 AMP + 39 H+ + 6 L-Glutamyl-tRNA-Glu in the cytosol. L Glutamate Trna Glu Ligase Amp Forming, no gene assigned.
- ATP + L-Glutamate <=> PPi + AMP + L-Glutamyl-tRNA-Glu in the cytosol. Glutamyl-Trna Synthetase, Cytoplasmic, no gene assigned.
- N6,N6,N6-Trimethyl-L-lysine + Protein <=> Protein N6,N6,N6-trimethyl-L-lysine + H2O in the cytosol. Ubiquitin Thiolesterase Otubain-Like Protein (EC 3.4.-.-), no gene assigned.
- 0.4928 L-Glutamate + 0.7723 Glycine + 0.5051 L-Alanine + 0.6114 L-Lysine + 0.2801 L-Aspartate + 0.3653 L-Arginine + 0.4928 L-Glutamine + 0.4091 L-Serine + 0.2145 L-Methionine + 0.1028 L-Tryptophan + 0.3329 L-Phenylalanine + 0.2097 L-Tyrosine + 0.1073 L-Cysteine + 0.6555 L-Leucine + 0.1546 L-Histidine + 0.3041 L-Proline + 0.2801 L-Asparagine + 0.5807 L-Valine + 0.3526 L-Threonine + 0.5107 L-Isoleucine <=> Protein in the cytosol. Protein synthesis (B. subtilis), no gene assigned.
- 0.005 Mn2+ + 0.005 Mg + 0.005 Na+ + 0.005 Ca2+ + 0.005 K+ + 0.005 BIOT + 0.005 PAN + 0.005 Pyridoxol + 0.005 Folate + 0.005 Nicotinamide + 0.005 ABEE + 0.005 Riboflavin + 0.005 Thiamin + 0.005 Co2+ + 0.005 Fe2+ + 0.005 Cl- + 0.005 Acetyl-CoA + 0.0005 CoA + 0.0005 FAD + 0.005 NAD + 0.005 NADH + 0.005 NADP + 0.005 NADPH + 0.005 ATP + 0.005 ADP + 0.5 Phosphate + 0.005 PPi + 0.005 GTP + 0.005 GDP => Cofactor Pool in the cytosol. Cofactor Pool, no gene assigned.
- 2 S-Adenosyl-L-methionine + L-Cysteine + Dethiobiotin => L-Alanine + 2 L-Methionine + BIOT + 2 Deoxyadenosine in the cytosol. biotin-synthase--ala-L-producing, no gene assigned.
- 2 L-Cysteine => 2 H+ + L-Cystine in the cytosol. rxn11118, no gene assigned.
- H2O + 2 NAD + L-Histidinol <=> 2 NADH + 3 H+ + L-Histidine in the cytosol. Histidinol dehydrogenase (EC 1.1.1.23), encoded by cgra:CGRAC_0931.
- dTDPglucose <=> dTDP-galactose in the cytosol. dTDPglucose 4-epimerase (EC 5.1.3.2), encoded by sua:Saut_1501 or cgra:CGRAC_1498.
- (2Z,6Z,10Z,14Z,18Z,22Z,26Z,30Z,34E,38E)-3,7,11,15,19,23,27,31,35,39,43-undecamethyltetratetraconta-2,6,10,14,18,22,26,30,34,38,42-undecaen-1-yl phosphate + UDP-glucose <=> alpha-D-Glucopyranosyl-diphospho-ditrans,octacis-undecaprenol + UMP in the cytosol. UDP-glucose:ditrans,octacis-undecaprenyl-phosphate glucose phosphotransferase (EC 2.7.8.31), encoded by bic:LMTR13_09660 or bbt:BBta_1068.
- 30 H2O + 30 UDP-glucose + 30 UDP-N-acetyl-D-galactosamine <=> tcam + 30 UDP + 60 H+ + 30 UMP in the cytosol. Minor Teichoic Acid Synthesis (N=30), no gene assigned.
- H2O + 30 UDP-glucose + 30 UDP-N-acetyl-D-galactosamine <=> 30 UDP + 30 H+ + 30 UMP + tcam in the cytosol. TECA4S, no gene assigned.
- Monocarboxylic acid amide + H2O <=> Carboxylic acid + NH3 in the cytosol. Monocarboxylic acid amide amidohydrolase (EC 3.5.1.4), encoded by vei:Veis_0353 or lagg:B0E33_10030.
- UDP-glucose <=> Cellulose + UDP in the cytosol. Cellulose Synthase (Udp-Forming) (EC 2.4.1.12), encoded by vam:C4F17_04940 or bgy:BGLY_4536.
- Plastoquinol-9 + 2 Oxidized plastocyanin <=> Plastoquinone A + 2 Reduced plastocyanin + 2 H+ in the cytosol. Plastoquinol:oxidized-plastocyanin oxidoreductase (EC 1.10.9.1), encoded by gur:Gura_2379.
- Plastoquinol-1 + 2 Oxidized plastocyanin <=> Plastoquinone-1 + 2 H+ + 2 Reduced plastocyanin in the cytosol. Plastoquinol:oxidized-plastocyanin oxidoreductase (EC 1.10.9.1), encoded by gur:Gura_2379.
- O2 + L-Malate => H2O2 + Oxaloacetate in the cytosol. Malate Oxidase (EC 1.1.3.3), encoded by cha:CHAB381_1634.
- Methanol + H2O2 => Formaldehyde + 2 H2O in the cytosol. Methanol Hydrogen Peroxide Oxidoreductase (EC 1.11.1.21, 1.11.1.6, 1.11.1.7), encoded by cgra:CGRAC_0803.
- Dextrin + H2O <=> ALPHA-D-GLUCOSE in the cytosol. R06199 (EC 3.2.1.10, 3.2.1.3), encoded by cai:Caci_7155.
- 2 H2O + Dextrin <=> 2 ALPHA-D-GLUCOSE in the cytosol. Isomaltase (EC 3.2.1.10), encoded by cai:Caci_7155.
- Citrate <=> Isocitrate in the cytosol. Aconitate Hydratase, Glyoxysome (EC 4.2.1.3), encoded by hyf:DTO96_101282.
- H+ + 3-Methyl-2-oxobutanoate + Lipoamide => S-(2-Methylpropionyl)-dihydrolipoamide + CO2 in the cytosol. 3-Methyl-2-Oxobutanoate:Lipoamide Oxidoreductase(Decarboxylating And Acceptor-2-Methylpropanoylating) (EC 1.2.4.4), encoded by nba:CUN60_05185.
- 2-Oxo-3-methylvalerate + H+ + Lipoamide <=> S-(2-Methylbutanoyl)-dihydrolipoamide + CO2 in the cytosol. 2-oxoisovalerate dehydrogenase, putative / 3-methyl-2-oxobutanoate dehydrogenase, putative / branched-chain alpha-keto acid dehydrogenase E1 alpha subunit, putative (EC 1.2.4.4), encoded by nba:CUN60_05185.
- 4MOP + Lipoamide <=> S-(3-Methylbutanoyl)-dihydrolipoamide-E + CO2 in the cytosol. 4-Methyl-2-Oxopentanoate:[Dihydrolipoyllysine-Residue (2-Methylpropanoyl)Transferase] Lipoyllysine 2-Oxidoreductase (Decarboxylating, Acceptor-2-Methylpropanoylating) (EC 1.2.4.4), encoded by nba:CUN60_05185.
- NADH + H+ + Oxidized glutathione <=> NAD + 2 GSH in the cytosol. glutathione-disulfide reductase (EC 1.8.1.7), encoded by llm:llmg_2331.
- 37 1-4-Dihydroxy-2-naphthoate + 14 Farnesylfarnesylgeraniol <=> 27 CO2 + 14 PPi + 135 H+ + 47 2dmmq7 in the cytosol. R05617_c, encoded by cgra:CGRAC_2063.
- UDP-L-arabinofuranose <=> UDP-L-arabinose in the cytosol. Os03g0599800 protein (EC 5.4.99.30), encoded by bfz:BAU07_07475.
- 2-Propyn-1-al + H2O + NAD <=> Propynoate + NADH + 2 H+ in the cytosol. 2-Propyn-1-al:NAD+ oxidoreductase (EC 1.2.1.3), encoded by cgra:CGRAC_0397.
- 3alpha,7alpha-Dihydroxy-5beta-cholestan-26-al + H2O + NAD <=> 3alpha,7alpha-Dihydroxy-5beta-cholestanate + NADH + 2 H+ in the cytosol. 3alpha,7alpha-Dihydroxy-5beta-cholestan-26-al:NAD+ oxidoreductase (EC 1.2.1.3), encoded by cgra:CGRAC_0397.
- NAD + 4-(Phosphonooxy)-threonine => NADH + CO2 + 3-Amino-2-oxopropyl phosphate in the cytosol. 4-(phosphonooxy)threonine:NAD oxidoreductase (EC 1.1.1.262), encoded by rhj:HZY79_12550.
- NH3 + ribose-5-phosphate + Glyceraldehyde3-phosphate => 4 H2O + Phosphate + Pyridoxal phosphate + H+ in the cytosol. Pyridoxal 5'-Phosphate Synthase (Glutamine Hydrolyzing) (EC 4.3.3.6), no gene assigned.
- episterol ester, yeast-specific <=> H2O + imidazole acetol-phosphate in the cytosol. Imidazoleglycerol-phosphate dehydratase, no gene assigned.
- CDP-1,2-dioctadecanoylglycerol + Glycerol-3-phosphate <=> Phosphatidylglycerophosphate dioctadecanoyl + CMP in the cytosol. Phosphatidylglycerol synthase (n-C18:0) (EC 2.7.8.5), no gene assigned.
- H2O + Phosphatidylglycerophosphate dioctadecanoyl <=> Phosphate + H+ + Phosphatidylglycerol dioctadecanoyl in the cytosol. phosphatidylglycerol phosphate phosphatase (n-C18:0) (EC 3.1.3.27), no gene assigned.
- 0.005 Phosphatidylglycerophosphate ditetradecanoyl + 0.005 Phosphatidylglycerophosphate dihexadecanoyl + 0.005 Phosphatidylglycerol dioctadecanoyl + 0.005 Diglucosyl-1,2 dipalmitoylglycerol + 0.005 Diglucosyl-1,2 dimyristoylglycerol + 0.005 Monoglucosyl-1,2 dipalmitoylglycerol + 0.005 Monoglucosyl-1,2 dimyristoylglycerol => Lipid in the cytosol. Lipid composition, no gene assigned.
- NADPH + 3 O2 + 2 L-Arginine => 2 H2O + NADP + H+ + 2 Citrulline + 2 NO in the cytosol. L-Arginine,NADPH:oxygen oxidoreductase (nitric-oxide-forming) (EC 1.14.13.39), no gene assigned.
- dATP + 0.5 dCTP + TTP + 0.5 dGTP + 4 ATP + H2O => DNA replication + 4 ADP + 4 Phosphate + PPi in the cytosol. DNA replication, no gene assigned.
- Dihydromonacolin L => 11 NADPH + S-Adenosyl-L-methionine + Acetyl-CoA + 10 H+ + 8 Malonyl-CoA in the cytosol. acyl-CoA:malonyl-CoA C-acyltransferase (decarboxylating, oxoacyl- (EC 2.3.1.161), no gene assigned.
- 2 S-Adenosyl-L-methionine + Cobalt-precorrin 6B <=> Cobalt-precorrin 8 + 2 S-Adenosyl-homocysteine + CO2 + H+ in the cytosol. precorrin-6Y C5,15-methyltransferase (decarboxylating) (EC 2.1.1.132), encoded by mbn:Mboo_1230.
- rRNA + S-Adenosyl-L-methionine <=> rRNA containing N2-methylguanine + S-Adenosyl-homocysteine in the cytosol. S-adenosyl-L-methionine:rRNA (guanine-N2-)-methyltransferase (EC 2.1.1.171, 2.1.1.172, 2.1.1.173), encoded by cgeo:CGEO_0808 or otk:C6570_05290 or fia:NA23_08250 or spe:Spro_0649 or dsf:UWK_00711.
- S-Adenosyl-L-methionine + tRNA guanine <=> tRNA containing N1-methylguanine + S-Adenosyl-homocysteine + H+ in the cytosol. S-Adenosyl-L-methionine:tRNA (guanine-N1-)-methyltransferase, encoded by cgra:CGRAC_1713.
- S-Adenosyl-homocysteine + H+ => S-Adenosyl-L-methionine + GSH in the cytosol. rxn44141_c, no gene assigned.
- L-2-Amino-4-(hydroxymethylphosphinyl)butanoate + Acetyl-CoA <=> N-Acetylphinothricin + CoA + H+ in the cytosol. acetyl-CoA:phosphinothricin N-acetyltransferase (EC 2.3.1.183), encoded by sast:CD934_19325.
- Acetyl-CoA + Carboxybiotin-carboxyl-carrier protein <=> Malonyl-CoA + Holo-[carboxylase] in the cytosol. Acetyl-Coa Carboxylase (Biotin-Dependent) (EC 6.4.1.2), encoded by cgra:CGRAC_1533 or cgra:CGRAC_0637.
- ATP + H2CO3 + Holo-[carboxylase] <=> Carboxybiotin-carboxyl-carrier protein + ADP + Phosphate + H+ in the cytosol. biotin carboxylase (EC 6.3.4.14), encoded by cgra:CGRAC_0111.
- 7 NADH + PPi + AMP + 8 Acetyl-CoA + 8 H+ + 7 FADH2 => 7 H2O + ATP + 7 NAD + 8 CoA + 7 FAD + Palmitate in the cytosol. Fatty acid oxidation (n-C16:0), no gene assigned.
- 3 Fumarate + ProtoporphyrinogenIX <=> 3 Succinate + Protoporphyrin in the cytosol. protoporphyrinogen oxidase (anaerobic) (EC 1.3.3.4), no gene assigned.
- Protoporphyrin <=> Heme in the cytosol. Ferrochelatase, mitochondrial, no gene assigned.
- 1,2-Diacyl-sn-glycerol ditetradecanoyl + UDP-glucose <=> UDP + Monoglucosyl-1,2 dimyristoylglycerol in the cytosol. myristoyl-UDP-glucosyltransferase (monoglucosyl), no gene assigned.
- UDP-glucose + Monoglucosyl-1,2 dimyristoylglycerol <=> UDP + Diglucosyl-1,2 dimyristoylglycerol in the cytosol. myristoyl-UDP-glucosyltransferase (diglucosyl), no gene assigned.
- CDP-1,2-dihexadecanoylglycerol + Glycerol-3-phosphate <=> CMP + Phosphatidylglycerophosphate dihexadecanoyl in the cytosol. Phosphatidylglycerol synthase (n-C16:0) (EC 2.7.8.5), no gene assigned.
- Cadaverine <=> Lupanine in the cytosol. rxn12071, no gene assigned.
- L-Inositol + CDP-1,2-dihexadecanoylglycerol <=> CMP + H+ + 1-Phosphatidyl-myo-inositol in the cytosol. CDP diacylglycerol inositon 3-phosphatidyltransferase, no gene assigned.
- 1-Phosphatidyl-myo-inositol + H2O <=> Inositol 1-phosphate + 1,2-Diacyl-sn-glycerol dihexadecanoyl + H+ in the cytosol. phospholipase C, no gene assigned.
- UDP-glucose + 1,2-Diacyl-sn-glycerol dihexadecanoyl <=> UDP + Monoglucosyl-1,2 dipalmitoylglycerol in the cytosol. palmitoyl-UDP-glucosyltransferase (monoglucosyl), no gene assigned.
- UDP-glucose + Monoglucosyl-1,2 dipalmitoylglycerol <=> UDP + Diglucosyl-1,2 dipalmitoylglycerol in the cytosol. palmitoyl-UDP-glucosyltransferase (diglucosyl), no gene assigned.
- Selenocystathionine + H2O <=> NH3 + 2-Oxobutyrate + Selenocysteine in the cytosol. Selenocystathionine Lysteine-lyase (deaminating) (EC 4.4.1.1), no gene assigned.
- 2-Oxobutyrate + 2-Hydroxyethyl-ThPP <=> TPP + 2-Aceto-2-hydroxybutanoate in the cytosol. (S)-2-Aceto-2-hydroxybutanoate pyruvate-lyase (carboxylating) (EC 2.2.1.6), encoded by cgra:CGRAC_1077 or cgra:CGRAC_1923 or cgra:CGRAC_1076.
- 2-Hydroxyethyl-ThPP + Pyruvate <=> TPP + (2S)-2-hydroxy-2-methyl-3-oxobutanoate in the cytosol. (S)-2-Acetolactate pyruvate-lyase (carboxylating) (EC 2.2.1.6), encoded by cgra:CGRAC_1077 or cgra:CGRAC_1923 or cgra:CGRAC_1076.
- Pyruvate + 2-Hydroxyethyl-ThPP <=> TPP + ALCTT in the cytosol. 2-Acetolactate pyruvate-lyase (carboxylating) (EC 2.2.1.6), encoded by cgra:CGRAC_1077 or cgra:CGRAC_1923 or cgra:CGRAC_1076.
- Selenide <=> Selenomethionine in the cytosol. RXN-11041, no gene assigned.
- H2O + ATP + Selenomethionine <=> Se-Adenosylselenomethionine + Phosphate + PPi + H+ in the cytosol. Atp:L-Selenomethione S-Adenosyltransferase (EC 2.5.1.6), encoded by cgra:CGRAC_0948.
- L-Glutamine + Chorismate => Pyruvate + L-Glutamate + H+ + ABEE in the cytosol. para-aminobenzoate synthetase component II, no gene assigned.
- Glycerol-3-phosphate + CDP-1,2-ditetradecanoylglycerol <=> CMP + Phosphatidylglycerophosphate ditetradecanoyl in the cytosol. Phosphatidylglycerol synthase (n-C14:0) (EC 2.7.8.5), no gene assigned.
- L-Serine + CDP-1,2-dioctadecanoylglycerol <=> CMP + 2 H+ + phosphatidylserine dioctadecanoyl in the cytosol. Phosphatidylserine syntase (n-C18:0) (EC 2.7.8.8), no gene assigned.
- phosphatidylserine dioctadecanoyl + 2 H+ <=> phosphatidylethanolamine dioctadecanoyl + CO2 in the cytosol. Phosphatidylserine decarboxylase (n-C18:0) (EC 4.1.1.65), no gene assigned.